B2M06 (sirno/niche_expansion_data): Aromatic Compounds Degradation, B Ketoadipate pathway
Organism: an organism or community that the file does not name
4 reactions and 1 gene.
The model file names no subsystems; reactions are grouped by the subsystem or pathway that their identifiers have in BiGG, VMH, KEGG or MetaCyc, so a group may be only a fragment of its pathway.

1. Dehydroshikimate dehydratase (DHSKDH), EC 4.2.1.118
   3-Dehydroshikimate -> H2O + 3,4-Dihydroxybenzoate  (cytosol)

2. Protocatechuate 3 4 dioxygenase (PCADYOX), EC 1.13.11.3
   O2 + 3,4-Dihydroxybenzoate -> 2 H+ + Cis,cis-Butadiene-1,2,4-tricarboxylate  (cytosol)

3. MUCCY kt (MUCCY_kt), EC 5.5.1.2
   H+ + Cis,cis-Butadiene-1,2,4-tricarboxylate -> 4-Carboxymuconolactone  (cytosol)

4. 3-oxoadipate enol-lactone hydrolase (OXOAEL), EC 3.1.1.24
   H2O + 5-Oxo-4,5-dihydrofuran-2-acetate -> H+ + 3-Oxoadipate  (cytosol)
   Genes: SEED_fig_6666666_289159_peg_1138